One subsystem of Path2Models BMID000000140239, a genome-scale metabolic model of Pseudomonas fluorescens (strain Pf-5 / ATCC BAA-477): 13 reactions and 37 genes.
The model assigns no subsystems; reactions are grouped by the KEGG pathway of their KEGG reaction, so a group may be only a fragment of its pathway. Arrows are two-way because the pipeline did not curate directions.

1. (S)-3-Hydroxybutanoyl-CoA hydro-lyase, EC 4.2.1.-, 4.2.1.116, 4.2.1.17, 4.2.1.55
   H2O + crotonoyl-CoA(4-) ⇌ (S)-3-hydroxybutanoyl-CoA(4-)  (intracellular)
   Genes: PFL_1836 or PFL_1840 or PFL_1940 or PFL_3064 or PFL_3267

2. (S)-3-Hydroxybutanoyl-CoA:NAD+ oxidoreductase, EC 1.1.1.157, 1.1.1.211, 1.1.1.35
   H(+) + NADH(2-) + acetoacetyl-CoA(4-) ⇌ (S)-3-hydroxybutanoyl-CoA(4-) + NAD(+)  (intracellular)
   Genes: PFL_1479 or PFL_1836 or PFL_1940 or PFL_2166 or PFL_5754

3. N6-(L-1,3-Dicarboxypropyl)-L-lysine:NAD+ oxidoreductase (L-lysine-forming), EC 1.5.1.7
   H2O + L-saccharopine + NAD(+) ⇌ H(+) + NADH(2-) + 2-oxoglutarate + L-lysinium(1+)  (intracellular)
   Genes: PFL_3539

4. 4-Trimethylammoniobutanoate,2-oxoglutarate:oxygen oxidoreductase (3-hydroxylating), EC 1.14.11.1
   CO(2) + succinate(2-) + carnitine ⇌ 2-oxoglutarate + dioxygen + 4-(trimethylammonio)butanoate  (intracellular)
   Genes: PFL_5756

5. 4-Trimethylammoniobutanal:NAD+ 1-oxidoreductase, EC 1.2.1.3, 1.2.1.47
   H2O + NAD(+) + 4-trimethylammoniobutanal ⇌ 2 H(+) + NADH(2-) + 4-(trimethylammonio)butanoate  (intracellular)
   Genes: PFL_0596 or PFL_0801 or PFL_2222 or PFL_3475 or PFL_3648 or PFL_5469

6. glutarate-semialdehyde:NAD+ oxidoreductase, EC 1.2.1.20
   2 H(+) + NADH(2-) + glutarate(2-) ⇌ 5-oxopentanoate + H2O + NAD(+)  (intracellular)
   Genes: PFL_0185

7. Butanoyl-CoA:(acceptor) 2,3-oxidoreductase, EC 1.3.1.44, 1.3.8.1, 1.3.99.2
   H(+) + NADH(2-) + crotonoyl-CoA(4-) ⇌ butanoyl-CoA + NAD(+)  (intracellular)
   Genes: PFL_0494 or PFL_1769 or PFL_1908 or PFL_2648 or PFL_2939 or PFL_3931 or PFL_5084

8. 5-Aminopentanoate:2-oxoglutarate aminotransferase, EC 2.6.1.48
   5-oxopentanoate + L-glutamate ⇌ 2-oxoglutarate + 5-aminopentanoate  (intracellular)
   Genes: PFL_0186

9. N6-(L-1,3-Dicarboxypropyl)-L-lysine:NADP+ oxidoreductase (L-lysine-forming), EC 1.5.1.7, 1.5.1.8
   H2O + L-saccharopine + NADP(+) ⇌ H(+) + 2-oxoglutarate + NADPH + L-lysinium(1+)  (intracellular)
   Genes: PFL_3539

10. Acetyl-CoA:acetyl-CoA C-acetyltransferase, EC 2.3.1.16, 2.3.1.9
   CoA + acetoacetyl-CoA(4-) ⇌ 2 acetyl-CoA(4-)  (intracellular)
   Genes: PFL_0706 or PFL_1478 or PFL_1835 or PFL_2321 or PFL_2942 or PFL_3066 or PFL_3644 or PFL_4330 or PFL_5283

11. 2-Oxoadipate:lipoamde 2-oxidoreductase(decarboxylating and acceptor-succinylating), EC 1.2.4.2
   2 H(+) + 2-oxoadipate(2-) + Enzyme N6-(lipoyl)lysine ⇌ CO(2) + [Dihydrolipoyllysine-residue succinyltransferase] S-glutaryldihydrolipoyllysine  (intracellular)
   Genes: PFL_1718

12. Glutaryl-CoA:dihydrolipoamide S-succinyltransferase, EC 2.3.1.61
   dihydrolipoylprotein + glutaryl-CoA(5-) ⇌ CoA + [Dihydrolipoyllysine-residue succinyltransferase] S-glutaryldihydrolipoyllysine  (intracellular)
   Genes: PFL_1719

13. Glutaryl-CoA:(acceptor) 2,3-oxidoreductase (decarboxylating), EC 1.3.8.6, 1.3.99.7
   CO(2) + crotonoyl-CoA(4-) + a reduced electron-transfer flavoprotein ⇌ Electron-transferring flavoprotein + glutaryl-CoA(5-)  (intracellular)
   Genes: PFL_0117

Subsystem: Lysine degradation